One subsystem of Generated by homology with MetaCyc database (JunGeng/Microbiota-D3), a genome-scale metabolic model of Phocaeicola vulgatus ATCC 8482: 4 reactions and 4 genes.

reaction | equation | compartment | EC | gene rule | PMID
L-rhamnose mutarotase | alpha-L-rhamnopyranose → beta-L-rhamnopyranose | system | 5.1.3.32 | rhaM | -
L-rhamnose isomerase | beta-L-rhamnopyranose ⇌ keto-L-rhamnulose | system | 5.3.1.14 | BVU_RS03025 | -
rhamnulokinase | ATP + CPD-16567 → ADP + H+ + L-rhamnulose 1-phosphate | system | 2.7.1.5 | rhaB | -
rhamnulose-1-phosphate aldolase;L-rhamnulose 1-phosphate aldolase | L-rhamnulose 1-phosphate ⇌ glycerone phosphate + (S)-lactaldehyde | system | 4.1.2.19 | rhaD | -

Subsystem: L-rhamnose degradation I